Organism: Homo sapiens
Category: Metabolic

## Reactions
1. NADH + Dihydroxyacetone phosphate + Hydrogen Ion => NAD + Glycerol 3-phosphate; enzyme: Glycerol-3-phosphate dehydrogenase [NAD(+)], cytoplasmic (GPD1)
2. Anteisopentacosanoyl-CoA + Glycerol 3-phosphate => Coenzyme A + LPA(a-25:0/0:0); enzyme: Glycerol-3-phosphate acyltransferase 1, mitochondrial (GPAM)
3. LPA(a-25:0/0:0) + Anteisoheptadecanoyl-CoA => Coenzyme A + PA(a-25:0/a-17:0); enzyme: 1-acyl-sn-glycerol-3-phosphate acyltransferase alpha (AGPAT1)
4. PA(a-25:0/a-17:0) + Water => DG(a-25:0/a-17:0/0:0) + Phosphate; enzyme: Phosphatidate phosphatase LPIN1 (LPIN1)
5. DG(a-25:0/a-17:0/0:0) + Isohexadecanoyl-CoA => Coenzyme A + TG(a-25:0/a-17:0/i-16:0); enzyme: Diacylglycerol O-acyltransferase 1 (DGAT1)

## Linked pathways
Glycolysis via Dihydroxyacetone phosphate

## Proteins
Glycerol-3-phosphate acyltransferase 1, mitochondrial (GPAM, Q9HCL2); Glycerol-3-phosphate dehydrogenase [NAD(+)], cytoplasmic (GPD1, P21695); 1-acyl-sn-glycerol-3-phosphate acyltransferase alpha (AGPAT1, Q99943); Diacylglycerol O-acyltransferase 1 (DGAT1, O75907); Phosphatidate phosphatase LPIN1 (LPIN1, Q14693)

## Metabolites
Anteisoheptadecanoyl-CoA; Anteisopentacosanoyl-CoA; Coenzyme A; DG(a-25:0/a-17:0/0:0); Dihydroxyacetone phosphate; Glycerol 3-phosphate; Hydrogen Ion; Isohexadecanoyl-CoA; LPA(a-25:0/0:0); NAD; NADH; PA(a-25:0/a-17:0); Phosphate; TG(a-25:0/a-17:0/i-16:0); Water

## Summary
A triglyceride (TG, triacylglycerol, TAG, or triacylglyceride) is an ester derived from glycerol and three fatty acids. Triglycerides are the main constituents of body fat in humans and other animals, as well as vegetable fat. They are also present in the blood to enable the bidirectional transference of adipose fat and blood glucose from the liver, and are a major component of human skin oils. (Wikipedia) De novo biosynthesis of triglycerides is also known as the phosphatidic acid pathway, and it is mainly associated with the liver and adipose tissue. All membrane-localized enzymes are coloured dark green in the image. First, dihydroxyacetone phosphate (or glycerone phosphate) from glycolysis is used by the cytosolic enzyme glycerol-3-phosphate dehydrogenase [NAD(+)] to synthesize sn-glycerol 3-phosphate. Second, the mitochondrial outer membrane enzyme glycerol-3-phosphate acyltransferase esterifies an acyl-group to the sn-1 position of sn-glycerol 3-phosphate to form 1-acyl-sn-glycerol 3-phosphate (lysophosphatidic acid or LPA). The next three steps are localized to the endoplasmic reticulum membrane. The enzyme 1-acyl-sn-glycerol-3-phosphate acyltransferase converts LPA into phosphatidic acid (1,2-diacyl-sn-glycerol 3-phosphate) by esterifying an acyl-group to the sn-2 position of the glycerol backbone. Next, magnesium-dependent phosphatidate phosphatase catalyzes the conversion of phosphatidic acid into diacylglycerol. Last, the enzyme diacylglycerol O-acyltransferase synthesizes triacylglycerol from diacylglycerol and a fatty acyl-CoA.

## References
PMID 18238778, PMID 21873652, PMID 16214399, PMID 8944226, PMID 24549054, PMID 7772607, PMID 14702039, PMID 17974005

Pathway: De Novo Triacylglycerol Biosynthesis TG(a-25:0/a-17:0/i-16:0) (SMP0039191, PW040095)